Alanine and aspartate metabolism in Salmonella enterica subsp enterica serovar Agona str 34 H 09
Subsystem of AGORA2 Salmonella enterica subsp enterica serovar Agona str 34 H 09, a genome-scale metabolic model of Salmonella enterica subsp enterica serovar Agona str 34 H 09, version 2.01. It holds 12 reactions and 18 genes.

1. Alanine Racemase, EC 5.1.1.1
   L-alanine <=> D-alanine  (cytosol)
   Genes: 1265641.3.2418.peg or 1265641.3.3461.peg

2. D-alanine--D-alanine ligase (EC 6.3.2.4)
   2 D-alanine + ATP => ADP + D-Alanyl-D-alanine + proton + hydrogenphosphate  (cytosol)

3. D-Amino acid dehydrogenase, EC 1.4.99.1
   D-alanine + Flavin adenine dinucleotide oxidized + Water => Flavin adenine dinucleotide reduced + Ammonium + Pyruvate  (cytosol)
   Genes: WP_001266935.1 or SA34_RS18020

4. N-Acetyl-L-Aspartate Amidohydrolase, EC 3.5.1.15
   N-acetyl-L-aspartate(2-) + Water => Acetate + L-aspartate  (cytosol)
   Genes: SA34_RS20245

5. Argininosuccinate Synthase, EC 6.3.4.5
   L-aspartate + ATP + L-citrulline => AMP + N(omega)-(L-Arginino)succinate + proton + Diphosphate  (cytosol)
   Genes: 1265641.3.1867_23.peg

6. Argininosuccinate Lyase, EC 4.3.2.1
   N(omega)-(L-Arginino)succinate <=> L-arginine + Fumarate  (cytosol)
   Genes: 1265641.3.2977_25.peg or 1265641.3.3518_26.peg

7. Asparagine Synthase (Glutamine-Hydrolysing), EC 6.3.5.4
   L-aspartate + ATP + L-glutamine + Water => AMP + L-asparagine + L-glutamate + proton + Diphosphate  (cytosol)
   Genes: 1265641.3.193_11.peg

8. L Aspartate ammonia ligase ADP forming
   L-aspartate + ATP + Ammonium <=> ADP + L-asparagine + proton + hydrogenphosphate  (cytosol)
   Genes: WP_000442833.1 or SA34_RS11605

9. L-Asparagine Amidohydrolase / Cyanoamino Acid Metabolism / Nitrogen Metabolism Ec:3.5.1.1 Ec:3.5.1.38
   L-asparagine + Water => L-aspartate + Ammonium  (cytosol)
   Genes: 1265641.3.1724_15.peg or 1265641.3.2909_16.peg or 1265641.3.963_15.peg

10. asparagine synthetase, EC 6.3.1.1
   L-aspartate + ATP + Ammonium => AMP + L-asparagine + proton + Diphosphate  (cytosol)
   Genes: 1265641.3.3857.peg

11. L-aspartase, EC 4.3.1.1
   L-aspartate => Fumarate + Ammonium  (cytosol)
   Genes: SA34_RS13305 or WP_000069440.1

12. Aspartate Transaminase, EC 2.6.1.1
   2-Oxoglutarate + L-aspartate <=> L-glutamate + Oxaloacetate  (cytosol)
   Genes: 1265641.3.2787.peg

Genes: 1265641.3.2418.peg, 1265641.3.3461.peg, 1265641.3.2977_25.peg, 1265641.3.3518_26.peg, 1265641.3.1867_23.peg, 1265641.3.193_11.peg, 1265641.3.3857.peg, WP_000442833.1, SA34_RS11605, SA34_RS13305, WP_000069440.1, 1265641.3.2787.peg, WP_001266935.1, SA34_RS18020, SA34_RS20245, 1265641.3.1724_15.peg, 1265641.3.2909_16.peg, 1265641.3.963_15.peg